Glycerophospholipid metabolism in Limosilactobacillus ingluviei
Subsystem of Limosilactobacillus_ingluviei_MAG_01__testmultiplegenomes.RAST.fbamodel (TheMEMOLab/SalmonMicrobialGenomeAtlas_SMGA), a genome-scale metabolic model of Limosilactobacillus ingluviei. It holds 4 reactions and 2 genes.
The model file names no subsystems; reactions are grouped by the subsystem or pathway that their identifiers have in BiGG, VMH, KEGG or MetaCyc, so a group may be only a fragment of its pathway.

1. sn-Glycero-3-phosphocholine glycerophosphohydrolase (rxn00758_c0), EC 3.1.4.2, 3.1.4.46
   H2O + Glycerophosphocholine -> H+ + Glycerol-3-phosphate + Choline  (cytosol_0)
   Genes: Limosilactobacillus_ingluviei_MAG_01__testmultiplegenomes.RAST.CDS.1178

2. sn-Glycerol-3-phosphate:NADP+ 2-oxidoreductase (rxn00612_c0), EC 1.1.1.94
   NADP + Glycerol-3-phosphate <-> NADPH + H+ + Glycerone-phosphate  (cytosol_0)
   Genes: Limosilactobacillus_ingluviei_MAG_01__testmultiplegenomes.RAST.CDS.346

3. sn-Glycerol-3-phosphate:NAD+ 2-oxidoreductase (rxn00611_c0), EC 1.1.1.8, 1.1.1.94
   NAD + Glycerol-3-phosphate <-> NADH + H+ + Glycerone-phosphate  (cytosol_0)
   Genes: Limosilactobacillus_ingluviei_MAG_01__testmultiplegenomes.RAST.CDS.346

4. sn-Glycero-3-phosphoethanolamine glycerophosphohydrolase (rxn01073_c0), EC 3.1.4.2, 3.1.4.46
   H2O + Glycerophosphoethanolamine -> H+ + Glycerol-3-phosphate + Aminoethanol  (cytosol_0)
   Genes: Limosilactobacillus_ingluviei_MAG_01__testmultiplegenomes.RAST.CDS.1178

Genes: Limosilactobacillus_ingluviei_MAG_01__testmultiplegenomes.RAST.CDS.346, Limosilactobacillus_ingluviei_MAG_01__testmultiplegenomes.RAST.CDS.1178